# Degradation of aromatic compounds - Staphylococcus arlettae
KEGG pathway sarl01220
Organism: Staphylococcus arlettae (Prokaryotes > Bacteria > Bacilli > Staphylococcus)
Genes are placed on KEGG's reference pathway by orthology. The organism may not use every step.
Class: Pathway map

[Reactions]
Catechol => 2-Hydroxymuconate semialdehyde. Catechol + Oxygen <=> 2-Hydroxymuconate semialdehyde (R00816, EC 1.13.11.2). Catalysed by catechol 2,3-dioxygenase: SAP2_04900, SAP2_16520.
2-Hydroxymuconate <=> gamma-Oxalocrotonate (R03966, EC 5.3.2.6). Catalysed by 4-oxalocrotonate tautomerase: SAP2_14680.
2-Hydroxy-2,4-pentadienoate => 4-Hydroxy-2-oxopentanoate. 2-Hydroxy-2,4-pentadienoate + H2O <=> 4-Hydroxy-2-oxopentanoate (R02601, EC 4.2.1.80). Catalysed by 2-keto-4-pentenoate hydratase: SAP2_24020.
4-Methylcatechol => 2-Hydroxy-5-methyl-cis,cis-muconic semialdehyde. 4-Methylcatechol + Oxygen <=> 2-Hydroxy-5-methyl-cis,cis-muconic semialdehyde (R05295, EC 1.13.11.2). Catalysed by catechol 2,3-dioxygenase: SAP2_04900, SAP2_16520.
2-Hydroxy-5-methyl-cis,cis-muconate <=> 2-Oxo-5-methyl-cis-muconate (R05389, EC 5.3.2.6). Catalysed by 4-oxalocrotonate tautomerase: SAP2_14680.
2,3-Dihydroxytoluene => 2-Hydroxy-6-keto-2,4-heptadienoate. 2,3-Dihydroxytoluene + Oxygen <=> 2-Hydroxy-6-keto-2,4-heptadienoate (R04089, EC 1.13.11.2). Catalysed by catechol 2,3-dioxygenase: SAP2_04900, SAP2_16520.
3-Vinylcatechol => 2-Hydroxy-6-oxoocta-2,4,7-trienoate. 3-Vinylcatechol + Oxygen <=> 2-Hydroxy-6-oxoocta-2,4,7-trienoate (R05404, EC 1.13.11.2). Catalysed by catechol 2,3-dioxygenase: SAP2_04900, SAP2_16520.
